# De Novo Triacylglycerol Biosynthesis TG(i-21:0/21:0/i-22:0) (SMP0041025, PW041929)

Organism: Homo sapiens
Category: Metabolic

## Description
A triglyceride (TG, triacylglycerol, TAG, or triacylglyceride) is an ester derived from glycerol and three fatty acids. Triglycerides are the main constituents of body fat in humans and other animals, as well as vegetable fat. They are also present in the blood to enable the bidirectional transference of adipose fat and blood glucose from the liver, and are a major component of human skin oils. (Wikipedia) De novo biosynthesis of triglycerides is also known as the phosphatidic acid pathway, and it is mainly associated with the liver and adipose tissue. All membrane-localized enzymes are coloured dark green in the image. First, dihydroxyacetone phosphate (or glycerone phosphate) from glycolysis is used by the cytosolic enzyme glycerol-3-phosphate dehydrogenase [NAD(+)] to synthesize sn-glycerol 3-phosphate. Second, the mitochondrial outer membrane enzyme glycerol-3-phosphate acyltransferase esterifies an acyl-group to the sn-1 position of sn-glycerol 3-phosphate to form 1-acyl-sn-glycerol 3-phosphate (lysophosphatidic acid or LPA). The next three steps are localized to the endoplasmic reticulum membrane. The enzyme 1-acyl-sn-glycerol-3-phosphate acyltransferase converts LPA into phosphatidic acid (1,2-diacyl-sn-glycerol 3-phosphate) by esterifying an acyl-group to the sn-2 position of the glycerol backbone. Next, magnesium-dependent phosphatidate phosphatase catalyzes the conversion of phosphatidic acid into diacylglycerol. Last, the enzyme diacylglycerol O-acyltransferase synthesizes triacylglycerol from diacylglycerol and a fatty acyl-CoA.

## Steps
1. NADH + Dihydroxyacetone phosphate + Hydrogen Ion => NAD + Glycerol 3-phosphate; catalyst: Glycerol-3-phosphate dehydrogenase [NAD(+)], cytoplasmic (GPD1)
2. Isoheneicosanoyl-CoA + Glycerol 3-phosphate => Coenzyme A + LPA(i-21:0/0:0); catalyst: Glycerol-3-phosphate acyltransferase 1, mitochondrial (GPAM)
3. Heneicosanoyl-CoA + LPA(i-21:0/0:0) => Coenzyme A + PA(i-21:0/21:0); catalyst: 1-acyl-sn-glycerol-3-phosphate acyltransferase alpha (AGPAT1)
4. PA(i-21:0/21:0) + Water => DG(i-21:0/21:0/0:0) + Phosphate; catalyst: Phosphatidate phosphatase LPIN1 (LPIN1)
5. DG(i-21:0/21:0/0:0) + Isodocosanoyl-CoA => Coenzyme A + TG(i-21:0/21:0/i-22:0); catalyst: Diacylglycerol O-acyltransferase 1 (DGAT1)

## Linked pathways
Glycolysis via Dihydroxyacetone phosphate

## Proteins
Glycerol-3-phosphate acyltransferase 1, mitochondrial (GPAM, Q9HCL2); Glycerol-3-phosphate dehydrogenase [NAD(+)], cytoplasmic (GPD1, P21695); 1-acyl-sn-glycerol-3-phosphate acyltransferase alpha (AGPAT1, Q99943); Diacylglycerol O-acyltransferase 1 (DGAT1, O75907); Phosphatidate phosphatase LPIN1 (LPIN1, Q14693)

## Metabolites
Coenzyme A; DG(i-21:0/21:0/0:0); Dihydroxyacetone phosphate; Glycerol 3-phosphate; Heneicosanoyl-CoA; Hydrogen Ion; Isodocosanoyl-CoA; Isoheneicosanoyl-CoA; LPA(i-21:0/0:0); NAD; NADH; PA(i-21:0/21:0); Phosphate; TG(i-21:0/21:0/i-22:0); Water

## References
PMID 18238778, PMID 21873652, PMID 16214399, PMID 8944226, PMID 24549054, PMID 7772607, PMID 14702039, PMID 17974005